One subsystem of AGORA2 Bacillus cereus Rock4 2, a genome-scale metabolic model of Bacillus cereus Rock4 2, version 2.01: 17 reactions and 32 genes.

1. L-Arogenate hydro-lyase, EC 4.2.1.51
   L-Arogenate + H+ -> CO2 + H2O + L-phenylalanine  (cytosol)
   Genes: BCERE0023_RS06405 or WP_001067916.1 or WP_000939816.1

2. Phenylalanine Transaminase, EC 2.6.1.1, 2.6.1.42, 2.6.1.5, 2.6.1.57, 2.6.1.58, 2.6.1.9
   2-Oxoglutarate + L-phenylalanine <-> L-glutamate + keto-phenylpyruvate  (cytosol)
   Genes: BCERE0023_RS07585 or ((BCERE0023_RS07445 or BCERE0023_RS14005) and (BCERE0023_RS14005 or BCERE0023_RS07445))

3. D-Phenylalanine:2-oxoglutarate aminotransferase
   2-Oxoglutarate + D-Phenylalanine <-> D-Glutamate + keto-phenylpyruvate  (cytosol)
   Genes: WP_000312924.1 or WP_000648368.1

4. L-Phenylalanine ammonia-lyase
   L-phenylalanine <-> trans-Cinnamate + Ammonium  (cytosol)
   Genes: WP_000631867.1 or BCERE0023_RS17635

5. 3-deoxy-D-arabino-heptulosonate 7-phosphate synthetase, EC 4.1.2.15
   D-Erythrose 4-phosphate + H2O + Phosphoenolpyruvate -> 2-Dehydro-3-deoxy-D-arabino-heptonate 7-phosphate + phosphate  (cytosol)
   Genes: unknown gene and (BCERE0023_RS14015 or BCERE0023_RS22220) and unknown gene

6. 3-dehydroquinate synthase, EC 4.2.3.4
   2-Dehydro-3-deoxy-D-arabino-heptonate 7-phosphate -> 3-Dehydroquinate + phosphate  (cytosol)
   Genes: BCERE0023_RS07440 or WP_000526812.1

7. 3-dehydroquinate dehydratase, irreversible, EC 4.2.1.10
   3-Dehydroquinate -> 3-Dehydroshikimate + H2O  (cytosol)
   Genes: BCERE0023_RS20500 or WP_000735147.1

8. 3-Dehydroshikimate hydro-lyase, EC 4.2.1.118
   3-Dehydroshikimate -> Protocatechuate + H2O  (cytosol)
   Genes: WP_000877670.1

9. shikimate dehydrogenase, EC 1.1.1.25
   3-Dehydroshikimate + H+ + NADPH <-> NADP+ + Shikimate  (cytosol)
   Genes: BCERE0023_RS21340 or WP_000812073.1

10. shikimate kinase, EC 2.7.1.71
   ATP + Shikimate -> ADP + H+ + Shikimate 5-phosphate  (cytosol)
   Genes: BCERE0023_RS20880 or WP_000836650.1

11. 3-phosphoshikimate 1-carboxyvinyltransferase, EC 2.5.1.19
   Phosphoenolpyruvate + Shikimate 5-phosphate <-> 5-O-(1-Carboxyvinyl)-3-phosphoshikimate + phosphate  (cytosol)
   Genes: BCERE0023_RS13995

12. chorismate synthase, EC 4.2.3.5
   5-O-(1-Carboxyvinyl)-3-phosphoshikimate -> chorismate + phosphate  (cytosol)
   Genes: WP_001269429.1 or BCERE0023_RS14010 or WP_001269387.1 or BCERE0023_RS07435

13. chorismate mutase, EC 5.4.99.5
   chorismate -> Prephenate  (cytosol)
   Genes: WP_000959548.1

14. L-arogenate:2-oxoglutarate aminotransferase, EC 2.6.1.57
   L-Arogenate + Oxaloacetate <-> L-aspartate + Prephenate  (cytosol)
   Genes: BCERE0023_RS07585 or (BCERE0023_RS07445 or BCERE0023_RS14005)

15. prephenate dehydratase, EC 4.2.1.51
   H+ + Prephenate -> CO2 + H2O + keto-phenylpyruvate  (cytosol)
   Genes: (WP_000621700.1 or BCERE0023_RS22115) or (WP_000939816.1 or WP_001067916.1 or BCERE0023_RS06405)

16. 3,4-dihydroxy-L-phenylalanine:oxygen oxidoreductase (deaminating)
   2 L-dopa <-> 2 3-(4-hydroxyphenyl)pyruvate + 2 Ammonium  (cytosol)
   Genes: WP_000495281.1

17. HMR_6802, EC 2.1.1.-
   N-methyltyraminium + S-Adenosyl-L-methionine -> Hordenine + S-Adenosyl-L-homocysteine + H+  (cytosol)
   Genes: BCERE0023_RS05945 or WP_000444386.1

Genes: BCERE0023_RS06405, WP_001067916.1, WP_000939816.1, WP_000959548.1, WP_001269429.1, BCERE0023_RS14010, WP_001269387.1, BCERE0023_RS07435, BCERE0023_RS14015, BCERE0023_RS22220, WP_000495281.1, BCERE0023_RS07440, WP_000526812.1, BCERE0023_RS20500, WP_000735147.1, WP_000877670.1, BCERE0023_RS05945, WP_000444386.1, BCERE0023_RS07585, BCERE0023_RS07445, BCERE0023_RS14005, WP_000312924.1, WP_000648368.1, WP_000621700.1, BCERE0023_RS22115, BCERE0023_RS13995, WP_000631867.1, BCERE0023_RS17635, BCERE0023_RS21340, WP_000812073.1, BCERE0023_RS20880, WP_000836650.1

Subsystem: Phenylalanine metabolism